Glutathione metabolism in Ligilactobacillus salivarius
Subsystem of Lactobacillus salivarius strain KLF005 (Tjmoutinho/Lactobacillus), a genome-scale metabolic model of Ligilactobacillus salivarius. It holds 4 reactions and 5 genes.
The model file names no subsystems; reactions are grouped by the subsystem or pathway that their identifiers have in BiGG, VMH, KEGG or MetaCyc, so a group may be only a fragment of its pathway.

1. L-cysteinylglycine dipeptidase (rxn00650_c), EC 3.4.11.1, 3.4.11.2, 3.4.11.23
   H2O + Cys-Gly <-> Glycine + L-Cysteine  (cytosol)
   Genes: 1624__SBML_DOTYSBML_DOT__peg_._1795 or 1624__SBML_DOTYSBML_DOT__peg_._1429

2. L-Glutamate:L-cysteine gamma-ligase (ADP-forming) (rxn00646_c), EC 6.3.2.2
   ATP + L-Glutamate + L-Cysteine -> ADP + Phosphate + H+ + gamma-Glutamylcysteine  (cytosol)
   Genes: 1624__SBML_DOTYSBML_DOT__peg_._1190

3. glutathione gamma-glutamylaminopeptidase (rxn00350_c), EC 2.3.2.2, 3.4.19.13
   L-Glutamate + Cys-Gly -> H2O + GSH  (cytosol)

4. Thiosulfate:thiol sulfurtransferase (rxn06060_c), EC 2.8.1.3
   2 GSH + H2S2O3 <-> H+ + Sulfite + Oxidized glutathione + H2S  (cytosol)
   Genes: 1624__SBML_DOTYSBML_DOT__peg_._530 or 1624__SBML_DOTYSBML_DOT__peg_._609